Cardiolipin Biosynthesis CL(i-12:0/16:0/16:0/23:0) (SMP0314902)

Organism: Mus musculus
Category: Metabolite Pathway / Metabolic

Summary
Cardiolipin (CL) is an important component of the inner mitochondrial membrane where it constitutes about 20% of the total lipid composition. It is essential for the optimal function of numerous enzymes that are involved in mitochondrial energy metabolism (Wikipedia). Cardiolipin biosynthesis occurs mainly in the mitochondria, but there also exists an alternative synthesis route for CDP-diacylglycerol that takes place in the endoplasmic reticulum. This second route may supplement this pathway. All membrane-localized enzymes are coloured dark green in the image. First, dihydroxyacetone phosphate (or glycerone phosphate) from glycolysis is used by the cytosolic enzyme glycerol-3-phosphate dehydrogenase [NAD(+)] to synthesize sn-glycerol 3-phosphate. Second, the mitochondrial outer membrane enzyme glycerol-3-phosphate acyltransferase esterifies an acyl-group to the sn-1 position of sn-glycerol 3-phosphate to form 1-acyl-sn-glycerol 3-phosphate (lysophosphatidic acid or LPA). Third, the enzyme 1-acyl-sn-glycerol-3-phosphate acyltransferase converts LPA into phosphatidic acid (PA or 1,2-diacyl-sn-glycerol 3-phosphate) by esterifying an acyl-group to the sn-2 position of the glycerol backbone. PA is then transferred to the inner mitochondrial membrane to continue cardiolipin synthesis. Fourth, magnesium-dependent phosphatidate cytidylyltransferase catalyzes the conversion of PA into CDP-diacylglycerol. Fifth, CDP-diacylglycerol--glycerol-3-phosphate 3-phosphatidyltransferase synthesizes phosphatidylglycerophosphate (PGP). Sixth, phosphatidylglycerophosphatase and protein-tyrosine phosphatase dephosphorylates PGP to form phosphatidylglycerol (PG). Last, cardiolipin synthase catalyzes the synthesis of cardiolipin by transferring a phosphatidyl group from a second CDP-diacylglycerol to PG. It requires a divalent metal cation cofactor.

References
PMID 3027100, PMID 3755721, PMID 3015943, PMID 1721057, PMID 16682971, PMID 16141072